Pathway: Biosynthesis of cofactors - Streptococcus zhangguiae
KEGG pathway szg01240
Organism: Streptococcus zhangguiae (Prokaryotes > Bacteria > Bacilli > Streptococcus)
Genes are placed on KEGG's reference pathway by orthology. The organism may not use every step.
Only part of this genome's gene assignments is listed here.
Class: Pathway map

Pimeloyl-ACP biosynthesis, BioC-BioH pathway, malonyl-ACP => pimeloyl-ACP (module M00572, partly present):
Step 1: Malonyl-[acyl-carrier protein] => Malonyl-[acp] methyl ester. Reaction R09543.
Step 2: Malonyl-[acp] methyl ester => 3-Ketoglutaryl-[acp] methyl ester. Malonyl-[acp] methyl ester + Malonyl-[acyl-carrier protein] <=> 3-Ketoglutaryl-[acp] methyl ester + CO2 + Acyl-carrier protein (R10115, EC 2.3.1.179). Catalysed by 3-oxoacyl-[acyl-carrier-protein] synthase II: fabF (J5M87_01580).
Step 3: 3-Ketoglutaryl-[acp] methyl ester => 3-Hydroxyglutaryl-[acp] methyl ester. 3-Ketoglutaryl-[acp] methyl ester + NADPH + H+ <=> 3-Hydroxyglutaryl-[acp] methyl ester + NADP+ (R10116, EC 1.1.1.100). Catalysed by 3-oxoacyl-[acyl-carrier protein] reductase: fabG (J5M87_01575).
Step 4: 3-Hydroxyglutaryl-[acp] methyl ester => Enoylglutaryl-[acp] methyl ester. 3-Hydroxyglutaryl-[acp] methyl ester <=> Enoylglutaryl-[acp] methyl ester + H2O (R10117, EC 4.2.1.59). Catalysed by 3-hydroxyacyl-[acyl-carrier-protein] dehydratase: fabZ (J5M87_01590).
Step 5: Enoylglutaryl-[acp] methyl ester => Glutaryl-[acp] methyl ester. Reaction R10118.
Step 6: Glutaryl-[acp] methyl ester => 3-Ketopimeloyl-[acp] methyl ester. Glutaryl-[acp] methyl ester + Malonyl-[acyl-carrier protein] <=> 3-Ketopimeloyl-[acp] methyl ester + CO2 + Acyl-carrier protein (R10119, EC 2.3.1.179). Catalysed by 3-oxoacyl-[acyl-carrier-protein] synthase II: fabF.
Step 7: 3-Ketopimeloyl-[acp] methyl ester => 3-Hydroxypimeloyl-[acp] methyl ester. 3-Ketopimeloyl-[acp] methyl ester + NADPH + H+ <=> 3-Hydroxypimeloyl-[acp] methyl ester + NADP+ (R10120, EC 1.1.1.100). Catalysed by 3-oxoacyl-[acyl-carrier protein] reductase: fabG.
Step 8: 3-Hydroxypimeloyl-[acp] methyl ester => Enoylpimeloyl-[acp] methyl ester. 3-Hydroxypimeloyl-[acp] methyl ester <=> Enoylpimeloyl-[acp] methyl ester + H2O (R10121, EC 4.2.1.59). Catalysed by 3-hydroxyacyl-[acyl-carrier-protein] dehydratase: fabZ.
Step 9: Enoylpimeloyl-[acp] methyl ester => Pimeloyl-[acyl-carrier protein] methyl ester. Reaction R10122.
Step 10: Pimeloyl-[acyl-carrier protein] methyl ester => Pimeloyl-[acyl-carrier protein]. Reaction R09725.

Further reactions:
* L-Glutamate => L-Glutamyl-tRNA(Glu). tRNA(Glu) + L-Glutamate + ATP <=> L-Glutamyl-tRNA(Glu) + Diphosphate + AMP (R05578, EC 6.1.1.24). Catalysed by nondiscriminating glutamyl-tRNA synthetase: J5M87_09050.
* Adenylyl-[sulfur-carrier protein] => Thiocarboxy-[sulfur-carrier protein]. [Enzyme]-S-sulfanylcysteine + Adenylyl-[sulfur-carrier protein] + Reduced acceptor <=> AMP + Thiocarboxy-[sulfur-carrier protein] + [Enzyme]-cysteine + Acceptor (R07461, EC 2.8.1.4). Catalysed by tRNA uracil 4-sulfurtransferase: thiI (J5M87_04330).
* Deamino-NAD+ => NAD+. ATP + Deamino-NAD+ + Ammonia <=> AMP + Diphosphate + NAD+ (R00189, EC 6.3.1.5). Catalysed by NAD+ synthase: nadE (J5M87_02975).
* D-Fructose 6-phosphate => D-Mannose 6-phosphate. D-Mannose 6-phosphate <=> D-Fructose 6-phosphate (R00772, EC 5.3.1.8). Catalysed by mannose-6-phosphate isomerase: manA (J5M87_01505).
* D-Glucose 1-phosphate => UDP-glucose. UTP + D-Glucose 1-phosphate <=> Diphosphate + UDP-glucose (R00289, EC 2.7.7.9). Catalysed by UTP--glucose-1-phosphate uridylyltransferase: galU (J5M87_09175).
* beta-D-Glucuronoside => D-Glucuronate. H2O + beta-D-Glucuronoside <=> D-Glucuronate + Alcohol (R01478, EC 3.2.1.31). Catalysed by beta-glucuronidase: uidA (J5M87_06875).
* 2-Oxo-3-hydroxy-4-phosphobutanoate <=> O-Phospho-4-hydroxy-L-threonine. O-Phospho-4-hydroxy-L-threonine + 2-Oxoglutarate <=> 2-Oxo-3-hydroxy-4-phosphobutanoate + L-Glutamate (R05085, EC 2.6.1.52). Catalysed by phosphoserine aminotransferase: serC (J5M87_07550).
* (R)-4'-Phosphopantothenoyl-L-cysteine => Pantetheine 4'-phosphate. (R)-4'-Phosphopantothenoyl-L-cysteine <=> Pantetheine 4'-phosphate + CO2 (R03269, EC 4.1.1.36). Catalysed by phosphopantothenoylcysteine decarboxylase: coaC (J5M87_05295).
* Pantetheine 4'-phosphate => Dephospho-CoA. ATP + Pantetheine 4'-phosphate <=> Diphosphate + Dephospho-CoA (R03035, EC 2.7.7.3). Catalysed by pantetheine-phosphate adenylyltransferase: coaD (J5M87_07145).
* Thiamine => Thiamin diphosphate. ATP + Thiamine <=> AMP + Thiamin diphosphate (R00619, EC 2.7.6.2). Catalysed by thiamine pyrophosphokinase: J5M87_08970.
* L-Glutamine => Carbamoyl phosphate. 2 ATP + L-Glutamine + HCO3- + H2O <=> 2 ADP + Orthophosphate + L-Glutamate + Carbamoyl phosphate (R00575, EC 6.3.5.5). Catalysed by carbamoyl-phosphate synthase large subunit: carB (J5M87_04435); carbamoyl-phosphate synthase small subunit: carA (J5M87_04430).
* (S)-Dihydroorotate => Orotate. (S)-Dihydroorotate + Fumarate <=> Orotate + Succinate (R01867, EC 1.3.98.1). Catalysed by dihydroorotate dehydrogenase (fumarate): J5M87_01005.
* Orotidine 5'-phosphate => UMP. Orotidine 5'-phosphate <=> UMP + CO2 (R00965, EC 4.1.1.23). Catalysed by orotidine-5'-phosphate decarboxylase: pyrF (J5M87_04235).
* L-Valine <=> 3-Methyl-2-oxobutanoic acid. L-Valine + 2-Oxoglutarate <=> 3-Methyl-2-oxobutanoic acid + L-Glutamate (R01214, EC 2.6.1.42). Catalysed by branched-chain amino acid aminotransferase: J5M87_04290.
* N6-(1,2-Dicarboxyethyl)-AMP => AMP. N6-(1,2-Dicarboxyethyl)-AMP <=> Fumarate + AMP (R01083, EC 4.3.2.2). Catalysed by adenylosuccinate lyase: purB (J5M87_00295).
* UTP => CTP. ATP + UTP + Ammonia <=> ADP + Orthophosphate + CTP (R00571, EC 6.3.4.2). Catalysed by CTP synthase: J5M87_01360.
* UTP => CTP. ATP + UTP + L-Glutamine + H2O <=> ADP + Orthophosphate + CTP + L-Glutamate (R00573, EC 6.3.4.2). Catalysed by CTP synthase: J5M87_01360.
* Enzyme N6-(dihydrolipoyl)lysine <=> Enzyme N6-(lipoyl)lysine. Enzyme N6-(dihydrolipoyl)lysine + NAD+ <=> Enzyme N6-(lipoyl)lysine + NADH + H+ (R07618, EC 1.8.1.4). Catalysed by dihydrolipoyl dehydrogenase: lpdA (J5M87_08365).
* Pyridoxal <=> Pyridoxal phosphate. ATP + Pyridoxal <=> ADP + Pyridoxal phosphate (R00174, EC 2.7.1.35). Catalysed by pyridoxine kinase: J5M87_01330.
* Pyridoxine <=> Pyridoxine phosphate. ATP + Pyridoxine <=> ADP + Pyridoxine phosphate (R01909, EC 2.7.1.35). Catalysed by pyridoxine kinase: J5M87_01330.

Modules complete in this genome:
* Coenzyme A biosynthesis, pantothenate => CoA (M00120)
